Path2Models BMID000000142247: Tetracycline biosynthesis
Organism: Phaeobacter gallaeciensis (strain 2.10)
1 reaction and 4 genes.
The model assigns no subsystems; reactions are grouped by the KEGG pathway of their KEGG reaction, so a group may be only a fragment of its pathway. Arrows are two-way because the pipeline did not curate directions.

- H(+) + malonyl-CoA(5-) + ADP + phosphate ⇌ acetyl-CoA(4-) + ATP + bicarbonate in the intracellular. Acetyl-CoA:carbon-dioxide ligase (ADP-forming) (EC 6.4.1.2), encoded by PGA2_c01000 or PGA2_c12580 or PGA2_c12590 or PGA2_c28430.

Genes: PGA2_c01000, PGA2_c12580, PGA2_c12590, PGA2_c28430